One subsystem of Path2Models BMID000000141094, a genome-scale metabolic model of Burkholderia cepacia (strain J2315 / LMG 16656): 3 reactions and 1 gene.
The model assigns no subsystems; reactions are grouped by the KEGG pathway of their KEGG reaction, so a group may be only a fragment of its pathway. Arrows are two-way because the pipeline did not curate directions.

reaction | equation | compartment | EC | gene rule | PMID
D-Arginine:2-oxoglutarate aminotransferase | D-argininium(1+) + a 2-oxocarboxylate <=> 5-guanidino-2-oxopentanoate + a D-amino acid | intracellular | 2.6.1.21 | BCAL0705 | -
D-Ornithine:2-oxoglutarate aminotransferase | D-ornithinium(1+) + a 2-oxocarboxylate <=> 5-amino-2-oxopentanoic acid zwitterion + a D-amino acid | intracellular | 2.6.1.21 | BCAL0705 | -
D-Ornithine:oxygen oxidoreductase (deaminating) | NH4(+) + 5-amino-2-oxopentanoic acid zwitterion + hydrogen peroxide <=> D-ornithinium(1+) + H2O + dioxygen | intracellular | 1.4.3.3 | BCAL0705 | -

Subsystem: D-Arginine and D-ornithine metabolism